Generated by homology with MetaCyc database (JunGeng/Microbiota-D3): flavin biosynthesis I (bacteria and plants)
Organism: Segatella copri DSM 18205
8 reactions and 5 genes.

1. GTP cyclohydrolase II, EC 3.5.4.25
   GTP + 3 H2O → 2,5-diamino-6-(5-phospho-D-ribosylamino)pyrimidin-4(3H)-one + formate + diphosphate + 2 H+  (system)
   Genes: LK433_RS00015 [WP_006849147.1]

2. diaminohydroxyphosphoribosylaminopyrimidine deaminase, EC 3.5.4.26
   2,5-diamino-6-(5-phospho-D-ribosylamino)pyrimidin-4(3H)-one + H+ + H2O → ammonium + 5-amino-6-(5-phospho-D-ribosylamino)uracil  (system)
   Genes: WP_040553350.1

3. 5-amino-6-(5-phosphoribosylamino)uracil reductase, EC 1.1.1.193
   5-amino-6-(5-phospho-D-ribosylamino)uracil + NADPH + H+ → 5-amino-6-(5-phospho-D-ribitylamino)uracil + NADP+  (system)
   Genes: WP_040553350.1

4. 3,4-dihydroxy-2-butanone-4-phosphate synthase;3,4-dihydroxy-2-butanone 4-phosphate synthase;3,4 dihydroxy-2-butanone-4-phosphate synthase, EC 4.1.99.12
   D-ribulose 5-phosphate → 1-deoxy-L-glycero-tetrulose 4-phosphate + formate + H+  (system)
   Genes: LK433_RS00015 [WP_006849147.1]

5. 6,7-dimethyl-8-ribityllumazine synthase, EC 2.5.1.78
   5-amino-6-(D-ribitylamino)uracil + 1-deoxy-L-glycero-tetrulose 4-phosphate → 6,7-dimethyl-8-(1-D-ribityl)lumazine + H+ + phosphate + 2 H2O  (system)
   Genes: ribH [WP_006846254.1]

6. riboflavine synthetase;riboflavin synthase;riboflaving synthase, EC 2.5.1.9
   2 6,7-dimethyl-8-(1-D-ribityl)lumazine + H+ → 5-amino-6-(D-ribitylamino)uracil + riboflavin  (system)
   Genes: LK433_RS05640 [WP_006847064.1]

7. riboflavin kinase, EC 2.7.1.26
   ATP + riboflavin → ADP + FMN + H+  (system)
   Genes: LK433_RS01655 [WP_040553775.1]

8. FAD synthetase;FMN adenylyltransferase, EC 2.7.7.2
   ATP + FMN + H+ → FAD + diphosphate  (system)
   Genes: LK433_RS01655 [WP_040553775.1]